Lreu_SD2112 (Lactobacillus_reuteri_MM41A_GEM): Nucleotide Salvage Pathway
Organism: Limosilactobacillus reuteri
89 reactions and 74 genes.
The model file names no subsystems; reactions are grouped by the subsystem or pathway that their identifiers have in BiGG, VMH, KEGG or MetaCyc, so a group may be only a fragment of its pathway.

reaction | equation | compartment | EC | gene rule | PMID
ADK1: Adenylate kinase | AMP + ATP <=> 2 ADP | cytosol | 2.7.4.3 | HMPREF0538_RS02815 | -
ADK3: Adentylate kinase (GTP) | AMP + GTP <=> ADP + GDP | cytosol | 2.7.4.10, 2.7.4.4 | HMPREF0538_RS02815 | -
ADK4: Adentylate kinase (ITP) | AMP + ITP <=> ADP + IDP | cytosol | - | HMPREF0538_RS02815 | -
ADPRDP: ADPribose diphosphatase | ADPribose + H2O => AMP + 2 H+ + Alpha-D-Ribose 5-phosphate | cytosol | 3.6.1.13 | (HMPREF0538_RS09220 or LLMG_RS10755_missing) or (lp_1790_missing or lp_2762_missing or HMPREF0538_RS09220) | -
AP4AS: Ap4A synthetase | 2 ATP + H+ => P1,P4-Bis(5'-adenosyl) tetraphosphate + Diphosphate | cytosol | 2.7.7.- | HMPREF0538_RS07120 | -
AP4AH: bis(5'-nucleosyl)-tetraphosphatase | P1,P4-Bis(5'-adenosyl) tetraphosphate + H2O => 2 ADP + 2 H+ | cytosol | 3.6.1.41 | HMPREF0538_RS00645 | -
CSND: Cytosine deaminase | Cytosine + H2O + H+ => Ammonium + Uracil | cytosol | 3.5.4.1 | HMPREF0538_RS07560 or HMPREF0538_RS07055 | -
DURADx: Dihydrouracil dehydrogenase (NAD) | 5,6-dihydrouracil + Nicotinamide adenine dinucleotide <=> H+ + Nicotinamide adenine dinucleotide - reduced + Uracil | cytosol | 1.3.1.1 | HMPREF0538_RS01565 and HMPREF0538_RS01570 | -
DURIPP: Deoxyuridine phosphorylase | Deoxyuridine + Phosphate <=> 2-Deoxy-D-ribose 1-phosphate + Uracil | cytosol | 2.4.2.1, 2.4.2.2, 2.4.2.3, 2.4.2.4 | HMPREF0538_RS06155 or HMPREF0538_RS06160 | -
PUNP2: Purine-nucleoside phosphorylase (Deoxyadenosine) | Deoxyadenosine + Phosphate <=> 2-Deoxy-D-ribose 1-phosphate + Adenine | cytosol | 2.4.2.1 | HMPREF0538_RS06160 | -
PUNP4: Purine-nucleoside phosphorylase (Deoxyguanosine) | Deoxyguanosine + Phosphate <=> 2-Deoxy-D-ribose 1-phosphate + Guanine | cytosol | 2.4.2.1, 2.4.2.4 | b2407_missing or HMPREF0538_RS06160 | -
PUNP6: Purine-nucleoside phosphorylase (Deoxyinosine) | Deoxyinosine + Phosphate <=> 2-Deoxy-D-ribose 1-phosphate + Hypoxanthine | cytosol | 2.4.2.1, 2.4.2.4 | HMPREF0538_RS06160 or b2407_missing | -
TMDPP: Thymidine phosphorylase | Phosphate + Thymidine <=> 2-Deoxy-D-ribose 1-phosphate + Thymine | cytosol | 2.4.2.2, 2.4.2.4 | HMPREF0538_RS06155 | -
HXPRT: Hypoxanthine phosphoribosyltransferase (Hypoxanthine) | Hypoxanthine + 5-Phospho-alpha-D-ribose 1-diphosphate => IMP + Diphosphate | cytosol | 2.4.2.8 | (LLMG_RS05050_missing or HMPREF0538_RS07100) or (b0238_missing or HMPREF0538_RS05510) | -
NTD11: 5'-nucleotidase (IMP) | H2O + IMP => Inosine + Phosphate | cytosol | 3.1.3.5, 3.1.3.99 | HMPREF0538_RS00295 | -
INSH: Inosine hydrolase | H2O + Inosine => Hypoxanthine + D-Ribose | cytosol | 3.2.2.1, 3.2.2.2, 3.2.2.8 | HMPREF0538_RS04085 or lp_2825_missing or HMPREF0538_RS06100 | -
PUNP5: Purine-nucleoside phosphorylase (Inosine) | Inosine + Phosphate <=> Hypoxanthine + Alpha-D-Ribose 1-phosphate | cytosol | 2.4.2.1, 2.4.2.15 | b2407_missing or HMPREF0538_RS06160 | -
PUNP1: Purine-nucleoside phosphorylase (Adenosine) | Adenosine + Phosphate <=> Adenine + Alpha-D-Ribose 1-phosphate | cytosol | 2.4.2.1 | HMPREF0538_RS06160 | -
ADPT: Adenine phosphoribosyltransferase | Adenine + 5-Phospho-alpha-D-ribose 1-diphosphate => AMP + Diphosphate | cytosol | 2.4.2.7, 2.4.2.8 | HMPREF0538_RS09545 or (HMPREF0538_RS07100 or HMPREF0538_RS05510) | -
PUNP3: Purine-nucleoside phosphorylase (Guanosine) | Guanosine + Phosphate <=> Guanine + Alpha-D-Ribose 1-phosphate | cytosol | 2.4.2.1, 2.4.2.15 | b2407_missing or HMPREF0538_RS06160 | -
GUAPRT: Guanine phosphoribosyltransferase | Guanine + 5-Phospho-alpha-D-ribose 1-diphosphate => GMP + Diphosphate | cytosol | 2.4.2.22, 2.4.2.7, 2.4.2.8 | (LLMG_RS05050_missing or HMPREF0538_RS07100) or (HMPREF0538_RS05510 or b0238_missing) | -
GK1: Guanylate kinase (GMP:ATP) | ATP + GMP <=> ADP + GDP | cytosol | 2.7.4.8 | HMPREF0538_RS00870 or HMPREF0538_RS03965 | -
NTD9: 5'-nucleotidase (GMP) | GMP + H2O => Guanosine + Phosphate | cytosol | 3.1.3.5 | (b2361_missing or b2744_missing or b3399_missing or HMPREF0538_RS08830) or HMPREF0538_RS00295 | -
PUNP7: Purine-nucleoside phosphorylase (Xanthosine) | Phosphate + Xanthosine <=> Alpha-D-Ribose 1-phosphate + Xanthine | cytosol | 2.4.2.-, 2.4.2.1 | HMPREF0538_RS06160 | -
PYNP2r: pyrimidine-nucleoside phosphorylase (uracil) | Phosphate + Uridine <=> Alpha-D-Ribose 1-phosphate + Uracil | cytosol | 2.4.2.2, 2.4.2.3 | HMPREF0538_RS06155 | -
UPPRT: Uracil phosphoribosyltransferase | 5-Phospho-alpha-D-ribose 1-diphosphate + Uracil => Diphosphate + UMP | cytosol | 2.4.2.9 | HMPREF0538_RS08280 | -
NTD2: 5'-nucleotidase (UMP) | H2O + UMP => Phosphate + Uridine | cytosol | 3.1.3.5 | (b4374_missing or b2744_missing or HMPREF0538_RS08830) or HMPREF0538_RS00295 | -
URIK1: Uridine kinase  ATPUridine | ATP + Uridine => ADP + H+ + UMP | cytosol | 2.7.1.213, 2.7.1.48 | HMPREF0538_RS01090 | -
UMPK: UMP kinase | ATP + UMP => ADP + UDP | cytosol | 2.7.4.14, 2.7.4.22, 2.7.4.4 | HMPREF0538_RS10075 or HMPREF0538_RS09700 | -
URIK2: Uridine kinase (GTP:Uridine) | GTP + Uridine => GDP + H+ + UMP | cytosol | 2.7.1.48 | HMPREF0538_RS01090 | -
XPPT: Xanthine phosphoribosyltransferase | 5-Phospho-alpha-D-ribose 1-diphosphate + Xanthine => Diphosphate + Xanthosine 5'-phosphate | cytosol | 2.4.2.22, 2.4.2.8 | HMPREF0538_RS02740 | -
NTD10: 5'-nucleotidase (XMP) | H2O + Xanthosine 5'-phosphate => Phosphate + Xanthosine | cytosol | 3.1.3.5 | HMPREF0538_RS00295 | -
XTSNH: Xanthosine hydrolase | H2O + Xanthosine => D-Ribose + Xanthine | cytosol | 3.2.2.1 | HMPREF0538_RS04085 or lp_2825_missing or HMPREF0538_RS06100 | -
CYTK1: Cytidylate kinase (CMP) | ATP + CMP <=> ADP + CDP | cytosol | 2.7.4.14, 2.7.4.25 | HMPREF0538_RS10075 | -
NDPK3: Nucleoside-diphosphate kinase (ATP:CDP) | ATP + CDP <=> ADP + CTP | cytosol | 2.7.4.6 | HMPREF0538_RS10010 or (HMPREF0538_RS06775 or HMPREF0538_RS02815) | -
NTP5: Nucleoside-triphosphatase (CTP) | CTP + H2O => CDP + H+ + Phosphate | cytosol | 3.6.1.15, 3.6.1.5 | HMPREF0538_RS00830 | -
RNDR3: Ribonucleoside-diphosphate reductase (CDP) | CDP + Reduced thioredoxin => DCDP + H2O + Oxidized thioredoxin | cytosol | 1.17.4.1 | HMPREF0538_RS07550 and HMPREF0538_RS07545 | -
CYTK2: Cytidylate kinase (dCMP) | ATP + DCMP <=> ADP + DCDP | cytosol | 2.7.4.13, 2.7.4.14, 2.7.4.25 | HMPREF0538_RS10075 | -
NDPK7: Nucleoside-diphosphate kinase (ATP:dCDP) | ATP + DCDP <=> ADP + DCTP | cytosol | 2.7.4.6 | HMPREF0538_RS02815 or HMPREF0538_RS06775 | -
RNDR3b: Ribonucleoside-diphosphate reductase (CDP) (glutaredoxin) | CDP + Glutaredoxin (reduced) => DCDP + Glutaredoxin (oxidized) + H2O | cytosol | - | (HMPREF0538_RS07545 and HMPREF0538_RS07550 and b1064_missing) or (b0849_missing and HMPREF0538_RS07545 and HMPREF0538_RS07550) or (HMPREF0538_RS07545 and HMPREF0538_RS07550 and b3610_missing) or (HMPREF0538_RS07545 and HMPREF0538_RS07550 and b1654_missing) | -
RNTR3: Ribonucleoside triphosphate reductase  CTP | CTP + Reduced thioredoxin => DCTP + H2O + Oxidized thioredoxin | cytosol | 1.17.4.2 | ((LLMG_RS07755_missing or HMPREF0538_RS01620) or (HMPREF0538_RS04665 or HMPREF0538_RS01620)) or (HMPREF0538_RS01620 or HMPREF0538_RS10895 or HMPREF0538_RS04665) | -
RNTR3c2: Ribonucleoside-triphosphate reductase (CTP) (flavodoxin) | CTP + 2 Flavodoxin reduced + 2 H+ => DCTP + 2 Flavodoxin semi oxidized + H2O | cytosol | - | (b2895_missing and HMPREF0538_RS01620) or (HMPREF0538_RS01620 and b3924_missing and b0684_missing and HMPREF0538_RS01615) or (HMPREF0538_RS01620 and b3924_missing and b2895_missing and HMPREF0538_RS01615) or (b0684_missing and HMPREF0538_RS01620) | -
DADK: Deoxyadenylate kinase | ATP + DAMP <=> ADP + DADP | cytosol | 2.7.4.11, 2.7.4.13, 2.7.4.3 | HMPREF0538_RS02815 | -
NDPK8: Nucleoside-diphosphate kinase (ATP:dADP) | ATP + DADP <=> ADP + DATP | cytosol | 2.7.4.6 | HMPREF0538_RS02815 or HMPREF0538_RS06775 | -
DGK1: Deoxyguanylate kinase (dGMP:ATP) | ATP + DGMP <=> ADP + DGDP | cytosol | 2.7.4.12, 2.7.4.13, 2.7.4.8 | HMPREF0538_RS00870 | -
NDPK5: Nucleoside-diphosphate kinase (ATP:dGDP) | ATP + DGDP <=> ADP + DGTP | cytosol | 2.7.4.6 | HMPREF0538_RS02815 or HMPREF0538_RS06775 | -
MSAR: Malonic semialdehyde reductase | H+ + Malonate semialdehyde + Nicotinamide adenine dinucleotide phosphate - reduced => 3-Hydroxypropanoate + Nicotinamide adenine dinucleotide phosphate | cytosol | 1.1.1.-, 1.1.1.298 | b1008_missing or HMPREF0538_RS09535 | -
NDPK1: Nucleoside-diphosphate kinase (ATP:GDP) | ATP + GDP <=> ADP + GTP | cytosol | 2.7.4.6 | HMPREF0538_RS10010 or (HMPREF0538_RS02815 or HMPREF0538_RS06775) | -
NDPK2: Nucleoside-diphosphate kinase (ATP:UDP) | ATP + UDP <=> ADP + UTP | cytosol | 2.7.4.6 | HMPREF0538_RS02815 or HMPREF0538_RS06775 | -
RNTR4: Ribonucleoside triphosphate reductase  UTP | Reduced thioredoxin + UTP => DUTP + H2O + Oxidized thioredoxin | cytosol | 1.17.4.2 | ((LLMG_RS07755_missing or HMPREF0538_RS01620) or (HMPREF0538_RS04665 or HMPREF0538_RS01620)) or (HMPREF0538_RS01620 or HMPREF0538_RS10895 or HMPREF0538_RS04665) | -
DUTPDP: DUTP diphosphatase | DUTP + H2O => DUMP + H+ + Diphosphate | cytosol | 3.6.1.-, 3.6.1.23, 3.6.1.9 | LLMG_RS04195_missing or HMPREF0538_RS07430 | -
NTD1: 5'-nucleotidase (dUMP) | DUMP + H2O => Deoxyuridine + Phosphate | cytosol | 3.1.3.5, 3.1.3.89 | HMPREF0538_RS00295 | -
DURIK1: Deoxyuridine kinase (ATP:Deoxyuridine) | ATP + Deoxyuridine => ADP + DUMP + H+ | cytosol | 2.7.1.145, 2.7.1.21 | HMPREF0538_RS08255 | -
TMDS: Thymidylate synthase | DUMP + 5,10-Methylenetetrahydrofolate => 7,8-Dihydrofolate + DTMP | cytosol | 2.1.1.45 | HMPREF0538_RS10115 | -
DTMPK: DTMP kinase | ATP + DTMP <=> ADP + DTDP | cytosol | 2.7.4.12, 2.7.4.13, 2.7.4.9 | HMPREF0538_RS07595 | -
NDPK4: Nucleoside-diphosphate kinase (ATP:dTDP) | ATP + DTDP <=> ADP + DTTP | cytosol | 2.7.4.6 | HMPREF0538_RS02815 or HMPREF0538_RS06775 | -
NTD5: 5'-nucleotidase (dTMP) | DTMP + H2O => Phosphate + Thymidine | cytosol | 3.1.3.35, 3.1.3.5, 3.1.3.89 | HMPREF0538_RS00295 | -
TMDK1: Thymidine kinase (ATP:thymidine) | ATP + Thymidine => ADP + DTMP + H+ | cytosol | 2.7.1.145, 2.7.1.21 | HMPREF0538_RS08255 | -
URIDK2r: Uridylate kinase (dUMP) | ATP + DUMP => ADP + DUDP | cytosol | 2.7.4.13, 2.7.4.4, 2.7.4.9 | HMPREF0538_RS09700 or HMPREF0538_RS10075 | -
NDPK6: Nucleoside-diphosphate kinase (ATP:dUDP) | ATP + DUDP <=> ADP + DUTP | cytosol | 2.7.4.6 | HMPREF0538_RS02815 or HMPREF0538_RS06775 | -
RNTR4c2: Ribonucleoside-triphosphate reductase (UTP) (flavodoxin) | 2 Flavodoxin reduced + 2 H+ + UTP => DUTP + 2 Flavodoxin semi oxidized + H2O | cytosol | - | (b0684_missing and HMPREF0538_RS01620) or (HMPREF0538_RS01620 and b3924_missing and b0684_missing and HMPREF0538_RS01615) or (HMPREF0538_RS01620 and b3924_missing and b2895_missing and HMPREF0538_RS01615) or (b2895_missing and HMPREF0538_RS01620) | -
NNATr: Nicotinate-nucleotide adenylyltransferase | ATP + H+ + Nicotinate D-ribonucleotide => Deamino-NAD+ + Diphosphate | cytosol | 2.7.7.1, 2.7.7.18 | LLMG_RS01240_missing or HMPREF0538_RS01195 | -
NTD3: 5'-nucleotidase (dCMP) | DCMP + H2O => Deoxycytidine + Phosphate | cytosol | 3.1.3.5, 3.1.3.89 | HMPREF0538_RS00295 | -
DCYTD: deoxycytidine deaminase | Deoxycytidine + H2O + H+ => Deoxyuridine + Ammonium | cytosol | 3.5.4.5 | HMPREF0538_RS09455 | -
NTD4: 5'-nucleotidase (CMP) | CMP + H2O => Cytidine + Phosphate | cytosol | 3.1.3.5, 3.1.3.91 | (b2744_missing or HMPREF0538_RS08830) or HMPREF0538_RS00295 | -
CYTD: cytidine deaminase | Cytidine + H2O + H+ => Ammonium + Uridine | cytosol | 3.5.4.5 | HMPREF0538_RS09455 | -
CYTDK1: ATP:cytidine 5'-phosphotransferase | ATP + Cytidine => ADP + CMP + H+ | cytosol | 2.7.1.213, 2.7.1.48 | HMPREF0538_RS01090 | -
CYTDK2: Cytidine kinase (GTP) | Cytidine + GTP => CMP + GDP + H+ | cytosol | 2.7.1.213, 2.7.1.48 | HMPREF0538_RS01090 | -
NTD6: 5'-nucleotidase (dAMP) | DAMP + H2O => Deoxyadenosine + Phosphate | cytosol | 3.1.3.5, 3.1.3.89 | HMPREF0538_RS00295 | -
DADA: Deoxyadenosine deaminase | Deoxyadenosine + H2O + H+ => Deoxyinosine + Ammonium | cytosol | 3.5.4.4 | HMPREF0538_RS07560 | -
NTD7: 5'-nucleotidase (AMP) | AMP + H2O => Adenosine + Phosphate | cytosol | 3.1.3.5 | (b3399_missing or b2744_missing or b2361_missing or HMPREF0538_RS08830) or HMPREF0538_RS00295 | -
ADA: Adenosine deaminase | Adenosine + H2O + H+ => Inosine + Ammonium | cytosol | 3.5.4.4 | HMPREF0538_RS07560 or LLMG_RS01565_missing | -
ADNK1: Adenosine kinase | Adenosine + ATP => ADP + AMP + H+ | cytosol | 2.7.1.20, 2.7.1.74 | HMPREF0538_RS02815 | -
NTD8: 5'-nucleotidase (dGMP) | DGMP + H2O => Deoxyguanosine + Phosphate | cytosol | 3.1.3.5, 3.1.3.89 | HMPREF0538_RS00295 | -
NTP10: Nucleoside-triphosphatase (ITP) | H2O + ITP => H+ + IDP + Phosphate | cytosol | 3.6.1.-, 3.6.1.5 | HMPREF0538_RS00830 or b4394_missing | -
NTP3: Nucleoside-triphosphatase (GTP) | GTP + H2O => GDP + H+ + Phosphate | cytosol | 3.6.1.15, 3.6.1.5, 3.6.5.1, 3.6.5.2, 3.6.5.3, 3.6.5.4, 3.6.5.5, 3.6.5.6 | b3590_missing or b2918_missing or b4352_missing or HMPREF0538_RS00830 or b2727_missing or b2173_missing or HMPREF0538_RS03915 | -
NTPP10: Nucleoside triphosphate pyrophosphorylase (ditp) | DITP(4-) + H2O => DIMP + H+ + Diphosphate | cytosol | 3.6.1.-, 3.6.1.66 | HMPREF0538_RS08720 | -
NTPP11: Nucleoside triphosphate pyrophosphorylase (xtp) | H2O + XTP => H+ + Diphosphate + Xanthosine 5'-phosphate | cytosol | 3.6.1.-, 3.6.1.66 | HMPREF0538_RS08720 | -
NTPP9: Nucleoside triphosphate pyrophosphorylase (itp) | H2O + ITP => H+ + IMP + Diphosphate | cytosol | 3.6.1.-, 3.6.1.8, 3.6.1.9 | HMPREF0538_RS08720 | -
RNDR1: Ribonucleoside-diphosphate reductase (ADP) | ADP + Reduced thioredoxin => DADP + H2O + Oxidized thioredoxin | cytosol | 1.17.4.1 | (HMPREF0538_RS07545 and HMPREF0538_RS07550 and HMPREF0538_RS08705) or (HMPREF0538_RS07545 and HMPREF0538_RS07550 and HMPREF0538_RS01285) or (HMPREF0538_RS07545 and HMPREF0538_RS07550 and HMPREF0538_RS05055) | -
RNDR1b: Ribonucleoside-diphosphate reductase (ADP) (glutaredoxin) | ADP + Glutaredoxin (reduced) => DADP + Glutaredoxin (oxidized) + H2O | cytosol | - | (b0849_missing and HMPREF0538_RS07545 and HMPREF0538_RS07550) or (HMPREF0538_RS07545 and HMPREF0538_RS07550 and b1064_missing) or (HMPREF0538_RS07545 and HMPREF0538_RS07550 and b3610_missing) or (HMPREF0538_RS07545 and HMPREF0538_RS07550 and b1654_missing) | -
RNDR2: Ribonucleoside-diphosphate reductase (GDP) | GDP + Reduced thioredoxin => DGDP + H2O + Oxidized thioredoxin | cytosol | 1.17.4.1 | HMPREF0538_RS07550 and HMPREF0538_RS07545 | -
RNDR2b: Ribonucleoside-diphosphate reductase (GDP) (glutaredoxin) | GDP + Glutaredoxin (reduced) => DGDP + Glutaredoxin (oxidized) + H2O | cytosol | - | (HMPREF0538_RS07545 and HMPREF0538_RS07550 and b1654_missing) or (b0849_missing and HMPREF0538_RS07545 and HMPREF0538_RS07550) or (HMPREF0538_RS07545 and HMPREF0538_RS07550 and b1064_missing) or (HMPREF0538_RS07545 and HMPREF0538_RS07550 and b3610_missing) | -
RNDR4: Ribonucleoside-diphosphate reductase (UDP) | Reduced thioredoxin + UDP => DUDP + H2O + Oxidized thioredoxin | cytosol | 1.17.4.1 | (HMPREF0538_RS07545 and HMPREF0538_RS07550 and HMPREF0538_RS08705) or (HMPREF0538_RS07545 and HMPREF0538_RS07550 and HMPREF0538_RS01285) or (HMPREF0538_RS07545 and HMPREF0538_RS07550 and HMPREF0538_RS05055) | -
RNDR4b: Ribonucleoside-diphosphate reductase (UDP) (glutaredoxin) | Glutaredoxin (reduced) + UDP => DUDP + Glutaredoxin (oxidized) + H2O | cytosol | - | (HMPREF0538_RS07545 and HMPREF0538_RS07550 and b1654_missing) or (b0849_missing and HMPREF0538_RS07545 and HMPREF0538_RS07550) or (HMPREF0538_RS07545 and HMPREF0538_RS07550 and b3610_missing) or (HMPREF0538_RS07545 and HMPREF0538_RS07550 and b1064_missing) | -
RNTR1: Ribonucleoside triphosphate reductase  ATP | ATP + Reduced thioredoxin => DATP + H2O + Oxidized thioredoxin | cytosol | 1.17.4.2 | ((LLMG_RS07755_missing or HMPREF0538_RS01620) or (HMPREF0538_RS04665 or HMPREF0538_RS01620)) or (HMPREF0538_RS01620 or HMPREF0538_RS10895 or HMPREF0538_RS04665) | -
RNTR1c2: Ribonucleoside-triphosphate reductase (ATP) (flavodoxin) | ATP + 2 Flavodoxin reduced + 2 H+ => DATP + 2 Flavodoxin semi oxidized + H2O | cytosol | - | (b0684_missing and HMPREF0538_RS01620) or (HMPREF0538_RS01620 and b3924_missing and b0684_missing and HMPREF0538_RS01615) or (HMPREF0538_RS01620 and b3924_missing and b2895_missing and HMPREF0538_RS01615) or (b2895_missing and HMPREF0538_RS01620) | -
RNTR2: Ribonucleoside triphosphate reductase  GTP | GTP + Reduced thioredoxin => DGTP + H2O + Oxidized thioredoxin | cytosol | 1.17.4.2 | ((LLMG_RS07755_missing or HMPREF0538_RS01620) or (HMPREF0538_RS04665 or HMPREF0538_RS01620)) or (HMPREF0538_RS01620 or HMPREF0538_RS10895 or HMPREF0538_RS04665) | -
RNTR2c2: Ribonucleoside-triphosphate reductase (GTP) (flavodoxin) | 2 Flavodoxin reduced + GTP + 2 H+ => DGTP + 2 Flavodoxin semi oxidized + H2O | cytosol | - | (HMPREF0538_RS01620 and b3924_missing and b0684_missing and HMPREF0538_RS01615) or (HMPREF0538_RS01620 and b3924_missing and b2895_missing and HMPREF0538_RS01615) or (b2895_missing and HMPREF0538_RS01620) or (b0684_missing and HMPREF0538_RS01620) | -